Exchange/demand reaction in Streptococcus pneumoniae GA47281
Subsystem of AGORA2 Streptococcus pneumoniae GA47281, a genome-scale metabolic model of Streptococcus pneumoniae GA47281, version 2.01. It holds 157 reactions and 106 genes.

reaction | equation | compartment | EC | gene rule | PMID
DM_atp_c_: Demand for ATP, Cytosolic | ATP + H2O => ADP + H+ + phosphate | cytosol | - | - | -
dreplication: DNA replication | => DNA replication | cytosol | - | SPAR90_RS08485 and SPAR90_RS08625 and SPAR90_RS07415 and SPAR90_RS11130 and SPAR90_RS09140 and SPAR90_RS10285 and SPAR90_RS09215 and unknown gene and SPAR90_RS09875 and unknown gene and SPAR90_RS08390 and SPAR90_RS09005 and SPAR90_RS07570 and SPAR90_RS11820 and SPAR90_RS07360 and SPAR90_RS13895 and unknown gene and SPAR90_RS07350 and SPAR90_RS11245 and SPAR90_RS08605 and unknown gene and SPAR90_RS11815 and SPAR90_RS06930 | -
pbiosynthesis: Protein biosynthesis | => Protein biosynthesis | cytosol | - | SPAR90_RS07855 and SPAR90_RS13025 and SPAR90_RS06695 and SPAR90_RS04540 and SPAR90_RS13755 and SPAR90_RS06125 and SPAR90_RS07860 and (SPAR90_RS07915 or SPAR90_RS13340 or SPAR90_RS12830) and SPAR90_RS09705 and SPAR90_RS06070 and SPAR90_RS13165 and SPAR90_RS09565 and SPAR90_RS09970 and SPAR90_RS04675 and SPAR90_RS04530 and SPAR90_RS13825 and SPAR90_RS07280 and SPAR90_RS13065 and SPAR90_RS03825 and SPAR90_RS05485 and SPAR90_RS04515 and SPAR90_RS04565 and SPAR90_RS04750 and SPAR90_RS06135 and SPAR90_RS13230 and SPAR90_RS06970 and SPAR90_RS09420 and SPAR90_RS04490 and SPAR90_RS10290 and SPAR90_RS04745 and SPAR90_RS11240 and SPAR90_RS05480 and SPAR90_RS07025 and SPAR90_RS06360 and SPAR90_RS10295 and SPAR90_RS04505 and SPAR90_RS06185 and SPAR90_RS04440 and SPAR90_RS04450 and SPAR90_RS04475 and SPAR90_RS04560 and SPAR90_RS04485 and SPAR90_RS13700 and unknown gene and SPAR90_RS08570 and SPAR90_RS12645 and SPAR90_RS05475 and SPAR90_RS04865 and SPAR90_RS04500 and SPAR90_RS05500 and SPAR90_RS09425 and SPAR90_RS04570 and SPAR90_RS04580 and SPAR90_RS04445 and SPAR90_RS04470 and SPAR90_RS07030 and unknown gene and SPAR90_RS04535 and SPAR90_RS10865 and SPAR90_RS10690 and SPAR90_RS04520 and SPAR90_RS05370 and SPAR90_RS09390 and SPAR90_RS04465 and SPAR90_RS09360 and SPAR90_RS13335 and SPAR90_RS04870 and SPAR90_RS04460 and SPAR90_RS10715 and SPAR90_RS04510 and SPAR90_RS10280 and SPAR90_RS03455 and SPAR90_RS04495 and SPAR90_RS04455 and SPAR90_RS08580 and SPAR90_RS04480 and SPAR90_RS04525 | -
rtranscription: RNA transcription | => RNA transcription | cytosol | - | SPAR90_RS05995 and unknown gene and SPAR90_RS04575 and SPAR90_RS08395 and SPAR90_RS12985 and SPAR90_RS12495 and SPAR90_RS09040 and unknown gene and SPAR90_RS09145 and unknown gene and SPAR90_RS10020 and SPAR90_RS10375 and SPAR90_RS09045 | -
Boundary reactions, cytosol, leaves the system: 5-deoxyribose; 5-Methylthio-D-ribose; Hydroquinone; Sodium; Ubiquinol-8; teichuronic acid (GlcA + GalNac, 45 repeating unit).
Boundary reactions, cytosol, both ways: 4,5-dihydroxy-2,3-pentanedione; Produced biomass; Peptidoglycan polymer (n-1 subunits).
Boundary reactions, extracellular space, both ways: meso-2,6-Diaminoheptanedioate; 4-Aminobenzoate; 4-Amino-5-hydroxymethyl-2-methylpyrimidine; 7-Aminoclonazepam; Tyr-194 of apo-glycogenin protein (primer for glycogen synthesis); Acetate; Acetaldehyde; N-acetyl-D-glucosamine; N-acetylneuraminate; Adenine; Adenosylcobalamin; L-alanine; L-alanyl-L-aspartate; L-alanyl-L-glutamine; L-alanyl-L-glutamate; L-alanylglycine; L-alanyl-L-histidine; L-alanyl-L-leucine; L-alanyl-L-threonine; 7-Amino Nitrozepam; L-arabinose; Arbutin; L-arginine; L-asparagine; L-aspartate; Biotin; calcium(2+); Cadmium; cellobiose; L-cysteinylglycine; Chloramphenicol; Chloride; Carbon dioxide; Co2+; Cu2+; L-cysteine; Clonazepam; Gemcitabine; 2,2-Difluorodeoxyuridine; Ethanol; formaldehyde; Fe2+; Fe3+; Folate; Formate; D-Fructose; D-Galactose; galactitol; D-Glucosamine; glycolaldehyde; D-glucose; D-glucuronate; L-glutamine; L-glutamate; Glycine; Glycyl-L-asparagine; Glycyl-L-aspartate; glycine betaine; Glycerol; Gly-Cys; Glycyl-L-glutamine; Glycyl-L-glutamate; glycogen, structure 2 (glycogenin-1,6-{7[1,4-Glc], 4[1,4-Glc]}); glycogen, structure 4 (glycogenin-1,6-{2[1,4-Glc], [1,4-Glc]}); glycogen, structure 5 (glycogenin-2[1,4-Glc]); Glycylleucine; Glycyl-L-methionine; Glycylphenylalanine; Glycylproline; Glycyl-L-tyrosine; proton; Water; Hydrogen sulfide; hyaluronan; hyaluronan degradation product 1; hyaluronan biosynthesis, precursor 1; Hg2+; L-histidine; L-isoleucine; Chicory inulin; potassium; Kestose (2 fru, 1 glc inulin-type fructo-oligosaccharide); Kestopentaose (4 fru, 1 glc inulin-type fructo-oligosaccharide); Kestotetraose (3 fru, 1 glc inulin-type fructo-oligosaccharide); L-lactate; Lactulose; Lactose; L-leucine; L-lysine; Maltose; Maltohexaose; maltotriose; D-Mannose; mannotriose (beta-1,4); D-Methionine; L-methionine; L-methionyl-L-alanine; L-methionine-R-sulfoxide; L-Methionine Sulfoxide; magnesium; Mn2+; D-Mannitol; Menaquinone 7; Sodium; Nicotinate; Nicotinamide; Nitrosochloramphenicol; Ammonium; NMN; Nitrate; Nitrazepam, Benzalin, Neozepam; O2; Ornithine; Lead; L-phenylalanine; Protoheme; hydrogenphosphate; (R)-Pantothenate; L-proline; Putrescine; Pyridoxine; Ubiquinone-8; Raffinose; Riboflavin; Salicin; D-glucitol; sulfate; Spermidine; Stachyose; Succinate; Sucrose; Thiamin; L-threonine; trimethylamine; Trimethylamine N-oxide; Trehalose; L-tryptophan; L-tyrosine; uracil; Urea; L-valine; Xanthine; aldehydo-D-xylose; Zinc.

Genes: SPAR90_RS08485, SPAR90_RS08625, SPAR90_RS07415, SPAR90_RS11130, SPAR90_RS09140, SPAR90_RS10285, SPAR90_RS09215, SPAR90_RS09875, SPAR90_RS08390, SPAR90_RS09005, SPAR90_RS07570, SPAR90_RS11820, SPAR90_RS07360, SPAR90_RS13895, SPAR90_RS07350, SPAR90_RS11245, SPAR90_RS08605, SPAR90_RS11815, SPAR90_RS06930, SPAR90_RS07855, SPAR90_RS13025, SPAR90_RS06695, SPAR90_RS04540, SPAR90_RS13755, SPAR90_RS06125, SPAR90_RS07860, SPAR90_RS07915, SPAR90_RS13340, SPAR90_RS12830, SPAR90_RS09705, SPAR90_RS06070, SPAR90_RS13165, SPAR90_RS09565, SPAR90_RS09970, SPAR90_RS04675, SPAR90_RS04530, SPAR90_RS13825, SPAR90_RS07280, SPAR90_RS13065, SPAR90_RS03825, SPAR90_RS05485, SPAR90_RS04515, SPAR90_RS04565, SPAR90_RS04750, SPAR90_RS06135, SPAR90_RS13230, SPAR90_RS06970, SPAR90_RS09420, SPAR90_RS04490, SPAR90_RS10290, SPAR90_RS04745, SPAR90_RS11240, SPAR90_RS05480, SPAR90_RS07025, SPAR90_RS06360, SPAR90_RS10295, SPAR90_RS04505, SPAR90_RS06185, SPAR90_RS04440, SPAR90_RS04450, SPAR90_RS04475, SPAR90_RS04560, SPAR90_RS04485, SPAR90_RS13700, SPAR90_RS08570, SPAR90_RS12645, SPAR90_RS05475, SPAR90_RS04865, SPAR90_RS04500, SPAR90_RS05500, SPAR90_RS09425, SPAR90_RS04570, SPAR90_RS04580, SPAR90_RS04445, SPAR90_RS04470, SPAR90_RS07030, SPAR90_RS04535, SPAR90_RS10865, SPAR90_RS10690, SPAR90_RS04520, SPAR90_RS05370, SPAR90_RS09390, SPAR90_RS04465, SPAR90_RS09360, SPAR90_RS13335, SPAR90_RS04870, SPAR90_RS04460, SPAR90_RS10715, SPAR90_RS04510, SPAR90_RS10280, SPAR90_RS03455, SPAR90_RS04495, SPAR90_RS04455, SPAR90_RS08580, SPAR90_RS04480, SPAR90_RS04525, SPAR90_RS05995, SPAR90_RS04575, SPAR90_RS08395, SPAR90_RS12985, SPAR90_RS12495, SPAR90_RS09040, SPAR90_RS09145, SPAR90_RS10020, SPAR90_RS10375, SPAR90_RS09045